One subsystem of gapfilled_cpd00016_c0 (C-CoMP-STC/GEM-mit1002), a genome-scale metabolic model of an organism or community that the file does not name: 5 reactions and 3 genes.
The model file names no subsystems; reactions are grouped by the subsystem or pathway that their identifiers have in BiGG, VMH, KEGG or MetaCyc, so a group may be only a fragment of its pathway.

- H2O + Glycerophosphocholine → H+ + Glycerol-3-phosphate + Choline in the cytosol. sn-Glycero-3-phosphocholine glycerophosphohydrolase (EC 3.1.4.2, 3.1.4.46), encoded by 478.
- NADP + Glycerol-3-phosphate ⇌ NADPH + H+ + Glycerone-phosphate in the cytosol. sn-Glycerol-3-phosphate:NADP+ 2-oxidoreductase (EC 1.1.1.94), encoded by 471.
- NAD + Glycerol-3-phosphate ⇌ NADH + H+ + Glycerone-phosphate in the cytosol. sn-Glycerol-3-phosphate:NAD+ 2-oxidoreductase (EC 1.1.1.8, 1.1.1.94), encoded by 471.
- FAD + H+ + Glycerol-3-phosphate ⇌ Glycerone-phosphate + FADH2 in the cytosol. sn-Glycerol-3-phosphate:(acceptor) 2-oxidoreductase (EC 1.1.5.3, 1.1.99.5), encoded by 193.
- H2O + Glycerophosphoethanolamine → H+ + Glycerol-3-phosphate + Aminoethanol in the cytosol. sn-Glycero-3-phosphoethanolamine glycerophosphohydrolase (EC 3.1.4.2, 3.1.4.46), encoded by 478.

Genes: 471, 478, 193

Subsystem: Glycerophospholipid metabolism